HepG2_ecModel_batch (SysBioChalmers/EnzymeConstrained_humanModels): Transport (part 18 of 78)
Organism: an organism or community that the file does not name
16366 reactions and 2061 genes.
The model file names no subsystems; reactions are grouped by the subsystem or pathway that their identifiers have in BiGG, VMH, KEGG or MetaCyc, so a group may be only a fragment of its pathway.

reaction | equation | compartment | EC | gene rule | PMID
draw_prot_P10644 | 42.9813 prot_pool [peroxisome] => prot_P10644 [extracellular] | several | - | PRKAR1A [unknown_212] | -
HMR_9577No85: (No85) | pmet_HMR_9577 [cytosol] + 2.13675e-06 prot_P10644 [extracellular] => ADP [cytosol] + phosphoprotein [cytosol] | several | - | - | -
draw_prot_P10746 | 28.6274 prot_pool [peroxisome] => prot_P10746 [extracellular] | several | - | UROS [unknown_213] | -
draw_prot_P10768 | 31.4624 prot_pool [peroxisome] => prot_P10768 [extracellular] | several | - | ESD [unknown_214] | -
draw_prot_P11117 | 48.3439 prot_pool [peroxisome] => prot_P11117 [extracellular] | several | - | ACP2 | -
HMR_7731No1: (No1) | CoA [lysosome] + H2O [lysosome] + 1.15741e-06 prot_P11117 [extracellular] => dephospho-CoA [lysosome] + Pi [lysosome] | several | - | - | -
draw_prot_P11150 | 55.9139 prot_pool [peroxisome] => prot_P11150 [extracellular] | several | - | LIPC [unknown_215] | -
HMR_0665No5: (No5) | 3.10945e-08 prot_P11150 [extracellular] + pmet_HMR_0665 [cytosol] => 1,2-diacylglycerol-LD-TAG pool [cytosol] + fatty acid-LD-TG3 pool [cytosol] | several | - | - | -
HMR_0667No5: (No5) | 3.10945e-08 prot_P11150 [extracellular] + pmet_HMR_0667 [cytosol] => 1-acylglycerol-LD-TG1 pool [cytosol] + fatty acid-LD-TG2 pool [cytosol] | several | - | - | -
HMR_0673No1: (No1) | 1-acylglycerol-LD-TG1 pool [cytosol] + ATP [cytosol] + 7.78089e-07 prot_Q53H12 [extracellular] => 1-acylglycerol-3P-LD-TG1 pool [cytosol] + ADP [cytosol] | several | - | - | -
HMR_0668No5: (No5) | 3.10945e-08 prot_P11150 [extracellular] + pmet_HMR_0668 [cytosol] => 1-acylglycerol-LD-PI pool [cytosol] + fatty acid-LD-PI pool [cytosol] | several | - | - | -
HMR_0677No1: (No1) | 1-acylglycerol-LD-PI pool [cytosol] + ATP [cytosol] + 7.78089e-07 prot_Q53H12 [extracellular] => 1-acylglycerol-3P-LD-PI pool [cytosol] + ADP [cytosol] | several | - | - | -
HMR_0669No5: (No5) | 3.10945e-08 prot_P11150 [extracellular] + pmet_HMR_0669 [cytosol] => 1-acylglycerol-LD-PC pool [cytosol] + fatty acid-LD-PC pool [cytosol] | several | - | - | -
HMR_0674No1: (No1) | 1-acylglycerol-LD-PC pool [cytosol] + ATP [cytosol] + 7.78089e-07 prot_Q53H12 [extracellular] => 1-acylglycerol-3P-LD-PC pool [cytosol] + ADP [cytosol] | several | - | - | -
HMR_0670No5: (No5) | 3.10945e-08 prot_P11150 [extracellular] + pmet_HMR_0670 [cytosol] => 1-acylglycerol-LD-PE pool [cytosol] + fatty acid-LD-PE pool [cytosol] | several | - | - | -
HMR_0675No1: (No1) | 1-acylglycerol-LD-PE pool [cytosol] + ATP [cytosol] + 7.78089e-07 prot_Q53H12 [extracellular] => 1-acylglycerol-3P-LD-PE pool [cytosol] + ADP [cytosol] | several | - | - | -
HMR_0671No5: (No5) | 3.10945e-08 prot_P11150 [extracellular] + pmet_HMR_0671 [cytosol] => 1-acylglycerol-LD-PS pool [cytosol] + fatty acid-LD-PS pool [cytosol] | several | - | - | -
HMR_0676No1: (No1) | 1-acylglycerol-LD-PS pool [cytosol] + ATP [cytosol] + 7.78089e-07 prot_Q53H12 [extracellular] => 1-acylglycerol-3P-LD-PS pool [cytosol] + ADP [cytosol] | several | - | - | -
HMR_0672No5: (No5) | 3.10945e-08 prot_P11150 [extracellular] + pmet_HMR_0672 [cytosol] => 1-acylglycerol-LD-SM pool [cytosol] + fatty acid-LD-SM pool [cytosol] | several | - | - | -
HMR_0678No1: (No1) | 1-acylglycerol-LD-SM pool [cytosol] + ATP [cytosol] + 7.78089e-07 prot_Q53H12 [extracellular] => 1-acylglycerol-3P-LD-SM pool [cytosol] + ADP [cytosol] | several | - | - | -
HMR_6636No6: (No6) | 3.10945e-08 prot_P11150 [extracellular] + pmet_HMR_6636 [cytosol] => fatty acid-retinol pool [cytosol] + retinol [cytosol] | several | - | - | -
draw_prot_P11172 | 52.2211 prot_pool [peroxisome] => prot_P11172 [extracellular] | several | - | UMPS [unknown_216] | -
draw_prot_P11177 | 39.2331 prot_pool [peroxisome] => prot_P11177 [extracellular] | several | - | PDHB | -
HMR_4137No5: (No5) | pmet_HMR_4137 [mitochondria] + 3.97393e-06 prot_P11177 [extracellular] => acetyl-CoA [mitochondria] + CO2 [mitochondria] + H+ [mitochondria] + NADH [mitochondria] | several | - | - | -
HMR_6410No2: (No2) | 3.97393e-06 prot_P11177 [extracellular] + pmet_HMR_6410 [mitochondria] => CO2 [mitochondria] + S-acetyldihydrolipoamide [mitochondria] | several | - | - | -
draw_prot_P11182 | 53.4865 prot_pool [peroxisome] => prot_P11182 [extracellular] | several | - | DBT | -
HMR_6420No1: (No1) | CoA [mitochondria] + S-(2-methylbutanoyl)-dihydrolipoamide [mitochondria] + 6.27491e-06 prot_P11182 [extracellular] => 2-methylbutyryl-CoA [mitochondria] + dihydrolipoamide [mitochondria] | several | - | - | -
HMR_3784No1: (No1) | 2-methylbutyryl-CoA [mitochondria] + FAD [mitochondria] + 6.82501e-06 prot_P45954 [extracellular] => FADH2 [mitochondria] + tiglyl-CoA [mitochondria] | several | - | - | -
HMR_3784_REVNo1: (reversible) (No1) | FADH2 [mitochondria] + tiglyl-CoA [mitochondria] + 6.82501e-06 prot_P45954 [extracellular] => 2-methylbutyryl-CoA [mitochondria] + FAD [mitochondria] | several | - | - | -
HMR_6422No1: (No1) | CoA [mitochondria] + S-(3-methylbutanoyl)-dihydrolipoamide [mitochondria] + 6.27491e-06 prot_P11182 [extracellular] => dihydrolipoamide [mitochondria] + isovaleryl-CoA [mitochondria] | several | - | - | -
HMR_3770_REVNo1: (reversible) (No1) | FAD [mitochondria] + isovaleryl-CoA [mitochondria] + 2.77778e-05 prot_P45954 [extracellular] => 3-methylcrotonyl-CoA [mitochondria] + FADH2 [mitochondria] | several | - | - | -
HMR_3770No1: (No1) | 3-methylcrotonyl-CoA [mitochondria] + FADH2 [mitochondria] + 6.82501e-06 prot_P45954 [extracellular] => FAD [mitochondria] + isovaleryl-CoA [mitochondria] | several | - | - | -
HMR_3769_REVNo1: (reversible) (No1) | isovaleryl-CoA [mitochondria] + ubiquinone [mitochondria] + 2.77778e-05 prot_P26440 [extracellular] => 3-methylcrotonyl-CoA [mitochondria] + ubiquinol [mitochondria] | several | - | - | -
HMR_3769No1: (No1) | 3-methylcrotonyl-CoA [mitochondria] + ubiquinol [mitochondria] + 2.77778e-05 prot_P26440 [extracellular] => isovaleryl-CoA [mitochondria] + ubiquinone [mitochondria] | several | - | - | -
draw_prot_P11216 | 96.6949 prot_pool [peroxisome] => prot_P11216 [extracellular] | several | - | PYGB | -
HMR_5398No2: (No2) | pmet_HMR_5398 [cytosol] + 0.277778 prot_P11216 [extracellular] => 3 glucose-1-phosphate [cytosol] + glycogenin G4G4 [cytosol] | several | - | - | -
HMR_5401No2: (No2) | 0.277778 prot_P11216 [extracellular] + pmet_HMR_5401 [cytosol] => 7 glucose-1-phosphate [cytosol] + glycogenin [cytosol] | several | - | - | -
draw_prot_P11274 | 142.818 prot_pool [peroxisome] => prot_P11274 [extracellular] | several | - | BCR | -
HMR_9577No252: (No252) | pmet_HMR_9577 [cytosol] + 1.73611 prot_P11274 [extracellular] => ADP [cytosol] + phosphoprotein [cytosol] | several | - | - | -
draw_prot_P11309 | 45.4122 prot_pool [peroxisome] => prot_P11309 [extracellular] | several | - | PIM1 | -
HMR_9577No152: (No152) | pmet_HMR_9577 [cytosol] + 1.73611 prot_P11309 [extracellular] => ADP [cytosol] + phosphoprotein [cytosol] | several | - | - | -
draw_prot_P11310 | 46.5878 prot_pool [peroxisome] => prot_P11310 [extracellular] | several | - | ACADM [unknown_217] | -
HMR_3212No2: (No2) | pmet_HMR_3212 [mitochondria] + 1.44676e-05 prot_P11310 [extracellular] => acrylyl-CoA [mitochondria] + FADH2 [mitochondria] | several | - | - | -
HMR_3163No2: (No2) | 1.44676e-05 prot_P11310 [extracellular] + pmet_HMR_3163 [mitochondria] => crotonyl-CoA [mitochondria] + FADH2 [mitochondria] | several | - | - | -
HMR_4480No6: (No6) | 1.44676e-05 prot_P11310 [extracellular] + pmet_HMR_4480 [cytosol] => ATP [cytosol] + dAMP [cytosol] | several | - | - | -
HMR_3444No2: (No2) | 1.44676e-05 prot_P11310 [extracellular] + pmet_HMR_3444 [mitochondria] => 2-trans-cis,cis,cis,cis-4,8,11,14-eicosapentaenoyl-CoA [mitochondria] + FADH2 [mitochondria] | several | - | - | -
HMR_3448No2: (No2) | 1.44676e-05 prot_P11310 [extracellular] + pmet_HMR_3448 [mitochondria] => FADH2 [mitochondria] + trans-2-cis,cis,cis-8,11,14-eicosatetraenoyl-CoA [mitochondria] | several | - | - | -
HMR_3452No2: (No2) | 1.44676e-05 prot_P11310 [extracellular] + pmet_HMR_3452 [mitochondria] => (2E,6Z,9Z,12Z)-octadecatetraenoyl-CoA [mitochondria] + FADH2 [mitochondria] | several | - | - | -
HMR_3456No2: (No2) | 1.44676e-05 prot_P11310 [extracellular] + pmet_HMR_3456 [mitochondria] => (2E,4Z,7Z,10Z)-hexadecatetraenoyl-CoA [mitochondria] + H2O2 [mitochondria] | several | - | - | -
HMR_3107No2: (No2) | 1.44676e-05 prot_P11310 [extracellular] + pmet_HMR_3107 [mitochondria] => (2E)-docosenoyl-CoA [mitochondria] + FADH2 [mitochondria] | several | - | - | -
HMR_3111No2: (No2) | 1.44676e-05 prot_P11310 [extracellular] + pmet_HMR_3111 [mitochondria] => (2E)-eicosenoyl-CoA [mitochondria] + FADH2 [mitochondria] | several | - | - | -
HMR_3115No2: (No2) | 1.44676e-05 prot_P11310 [extracellular] + pmet_HMR_3115 [mitochondria] => (2E)-octadecenoyl-CoA [mitochondria] + FADH2 [mitochondria] | several | - | - | -
HMR_3121No2: (No2) | 1.44676e-05 prot_P11310 [extracellular] + pmet_HMR_3121 [mitochondria] => (2E)-hexadecenoyl-CoA [mitochondria] + FADH2 [mitochondria] | several | - | - | -
HMR_3128No2: (No2) | 1.44676e-05 prot_P11310 [extracellular] + pmet_HMR_3128 [mitochondria] => (2E)-tetradecenoyl-CoA [mitochondria] + FADH2 [mitochondria] | several | - | - | -
HMR_3135No2: (No2) | 1.44676e-05 prot_P11310 [extracellular] + pmet_HMR_3135 [mitochondria] => (2E)-dodecenoyl-CoA [mitochondria] + FADH2 [mitochondria] | several | - | - | -
HMR_3142No1: (No1) | 2.37417e-05 prot_P11310 [extracellular] + pmet_HMR_3142 [mitochondria] => (2E)-decenoyl-CoA [mitochondria] + FADH2 [mitochondria] | several | - | - | -
HMR_3149No1: (No1) | 1.44676e-05 prot_P11310 [extracellular] + pmet_HMR_3149 [mitochondria] => (2E)-octenoyl-CoA [mitochondria] + FADH2 [mitochondria] | several | - | - | -
HMR_3398No5: (No5) | 1.44676e-05 prot_P11310 [extracellular] + pmet_HMR_3398 [mitochondria] => 7 acetyl-CoA [mitochondria] + 5 FADH2 [mitochondria] + 6 H+ [mitochondria] + 6 NADH [mitochondria] | several | - | - | -
HMR_3406No5: (No5) | 1.44676e-05 prot_P11310 [extracellular] + pmet_HMR_3406 [mitochondria] => 9 acetyl-CoA [mitochondria] + 7 FADH2 [mitochondria] + 8 H+ [mitochondria] + 8 NADH [mitochondria] | several | - | - | -
HMR_3407No5: (No5) | 1.44676e-05 prot_P11310 [extracellular] + pmet_HMR_3407 [mitochondria] => 9 acetyl-CoA [mitochondria] + 7 FADH2 [mitochondria] + 8 H+ [mitochondria] + 8 NADH [mitochondria] | several | - | - | -
HMR_3408No5: (No5) | 1.44676e-05 prot_P11310 [extracellular] + pmet_HMR_3408 [mitochondria] => 9 acetyl-CoA [mitochondria] + 7 FADH2 [mitochondria] + 8 H+ [mitochondria] + 8 NADH [mitochondria] | several | - | - | -
HMR_3409No5: (No5) | 1.44676e-05 prot_P11310 [extracellular] + pmet_HMR_3409 [mitochondria] => 9 acetyl-CoA [mitochondria] + 6 FADH2 [mitochondria] + 8 H+ [mitochondria] + 8 NADH [mitochondria] | several | - | - | -
HMR_3411No5: (No5) | 1.44676e-05 prot_P11310 [extracellular] + pmet_HMR_3411 [mitochondria] => 10 acetyl-CoA [mitochondria] + 8 FADH2 [mitochondria] + 9 H+ [mitochondria] + 9 NADH [mitochondria] | several | - | - | -
HMR_3413No5: (No5) | 1.44676e-05 prot_P11310 [extracellular] + pmet_HMR_3413 [mitochondria] => 10 acetyl-CoA [mitochondria] + 7 FADH2 [mitochondria] + 9 H+ [mitochondria] + 9 NADH [mitochondria] | several | - | - | -
HMR_3414No5: (No5) | 1.44676e-05 prot_P11310 [extracellular] + pmet_HMR_3414 [mitochondria] => 10 acetyl-CoA [mitochondria] + 6 FADH2 [mitochondria] + 9 H+ [mitochondria] + 9 NADH [mitochondria] | several | - | - | -
HMR_3416No5: (No5) | 1.44676e-05 prot_P11310 [extracellular] + pmet_HMR_3416 [mitochondria] => 11 acetyl-CoA [mitochondria] + 9 FADH2 [mitochondria] + 10 H+ [mitochondria] + 10 NADH [mitochondria] | several | - | - | -
HMR_3421No5: (No5) | 1.44676e-05 prot_P11310 [extracellular] + pmet_HMR_3421 [mitochondria] => 11 acetyl-CoA [mitochondria] + 6 FADH2 [mitochondria] + 10 H+ [mitochondria] + 10 NADH [mitochondria] | several | - | - | -
HMR_3422No5: (No5) | 1.44676e-05 prot_P11310 [extracellular] + pmet_HMR_3422 [mitochondria] => 11 acetyl-CoA [mitochondria] + 5 FADH2 [mitochondria] + 10 H+ [mitochondria] + 10 NADH [mitochondria] | several | - | - | -
HMR_3423No5: (No5) | 1.44676e-05 prot_P11310 [extracellular] + pmet_HMR_3423 [mitochondria] => 10 acetyl-CoA [mitochondria] + 7 FADH2 [mitochondria] + 9 H+ [mitochondria] + 9 NADH [mitochondria] | several | - | - | -
HMR_3424No5: (No5) | 1.44676e-05 prot_P11310 [extracellular] + pmet_HMR_3424 [mitochondria] => 11 acetyl-CoA [mitochondria] + 8 FADH2 [mitochondria] + 10 H+ [mitochondria] + 10 NADH [mitochondria] | several | - | - | -
HMR_3425No5: (No5) | 1.44676e-05 prot_P11310 [extracellular] + pmet_HMR_3425 [mitochondria] => 11 acetyl-CoA [mitochondria] + 7 FADH2 [mitochondria] + 10 H+ [mitochondria] + 10 NADH [mitochondria] | several | - | - | -
HMR_3426No5: (No5) | 1.44676e-05 prot_P11310 [extracellular] + pmet_HMR_3426 [mitochondria] => 9 acetyl-CoA [mitochondria] + 5 FADH2 [mitochondria] + 8 H+ [mitochondria] + 8 NADH [mitochondria] | several | - | - | -
HMR_9719No5: (No5) | 1.44676e-05 prot_P11310 [extracellular] + pmet_HMR_9719 [mitochondria] => 9 acetyl-CoA [mitochondria] + 4 FADH2 [mitochondria] + 8 H+ [mitochondria] + 8 NADH [mitochondria] | several | - | - | -
HMR_3427No5: (No5) | 1.44676e-05 prot_P11310 [extracellular] + pmet_HMR_3427 [mitochondria] => 10 acetyl-CoA [mitochondria] + 5 FADH2 [mitochondria] + 9 H+ [mitochondria] + 9 NADH [mitochondria] | several | - | - | -
HMR_3428No5: (No5) | 1.44676e-05 prot_P11310 [extracellular] + pmet_HMR_3428 [mitochondria] => 10 acetyl-CoA [mitochondria] + 4 FADH2 [mitochondria] + 9 H+ [mitochondria] + 9 NADH [mitochondria] | several | - | - | -
HMR_3429No5: (No5) | 1.44676e-05 prot_P11310 [extracellular] + pmet_HMR_3429 [mitochondria] => 11 acetyl-CoA [mitochondria] + 5 FADH2 [mitochondria] + 10 H+ [mitochondria] + 10 NADH [mitochondria] | several | - | - | -
HMR_3430No5: (No5) | 1.44676e-05 prot_P11310 [extracellular] + pmet_HMR_3430 [mitochondria] => 11 acetyl-CoA [mitochondria] + 4 FADH2 [mitochondria] + 10 H+ [mitochondria] + 10 NADH [mitochondria] | several | - | - | -
HMR_3431No5: (No5) | 1.44676e-05 prot_P11310 [extracellular] + pmet_HMR_3431 [mitochondria] => 10 acetyl-CoA [mitochondria] + 6 FADH2 [mitochondria] + 9 H+ [mitochondria] + 9 NADH [mitochondria] | several | - | - | -
HMR_3432No5: (No5) | 1.44676e-05 prot_P11310 [extracellular] + pmet_HMR_3432 [mitochondria] => 11 acetyl-CoA [mitochondria] + 7 FADH2 [mitochondria] + 10 H+ [mitochondria] + 10 NADH [mitochondria] | several | - | - | -
HMR_3433No5: (No5) | 1.44676e-05 prot_P11310 [extracellular] + pmet_HMR_3433 [mitochondria] => 11 acetyl-CoA [mitochondria] + 6 FADH2 [mitochondria] + 10 H+ [mitochondria] + 10 NADH [mitochondria] | several | - | - | -
HMR_3170No2: (No2) | 1.44676e-05 prot_P11310 [extracellular] + pmet_HMR_3170 [mitochondria] => (2E)-heneicosenoyl-CoA [mitochondria] + FADH2 [mitochondria] | several | - | - | -
HMR_3174No2: (No2) | 1.44676e-05 prot_P11310 [extracellular] + pmet_HMR_3174 [mitochondria] => (2E)-nonadecenoyl-CoA [mitochondria] + FADH2 [mitochondria] | several | - | - | -
HMR_3178No2: (No2) | 1.44676e-05 prot_P11310 [extracellular] + pmet_HMR_3178 [mitochondria] => (2E)-heptadecenoyl-CoA [mitochondria] + FADH2 [mitochondria] | several | - | - | -
HMR_3182No2: (No2) | 1.44676e-05 prot_P11310 [extracellular] + pmet_HMR_3182 [mitochondria] => (2E)-pentadecenoyl-CoA [mitochondria] + FADH2 [mitochondria] | several | - | - | -
HMR_3186No2: (No2) | 1.44676e-05 prot_P11310 [extracellular] + pmet_HMR_3186 [mitochondria] => (2E)-tridecenoyl-CoA [mitochondria] + FADH2 [mitochondria] | several | - | - | -
HMR_3190No1: (No1) | 1.44676e-05 prot_P11310 [extracellular] + pmet_HMR_3190 [mitochondria] => (2E)-undecenoyl-CoA [mitochondria] + FADH2 [mitochondria] | several | - | - | -
HMR_3194No1: (No1) | 1.44676e-05 prot_P11310 [extracellular] + pmet_HMR_3194 [mitochondria] => (2E)-nonenoyl-CoA [mitochondria] + FADH2 [mitochondria] | several | - | - | -
HMR_3198No1: (No1) | 1.44676e-05 prot_P11310 [extracellular] + pmet_HMR_3198 [mitochondria] => (2E)-heptenoyl-CoA [mitochondria] + FADH2 [mitochondria] | several | - | - | -
HMR_3240No2: (No2) | 1.44676e-05 prot_P11310 [extracellular] + pmet_HMR_3240 [mitochondria] => FADH2 [mitochondria] + trans,cis-2,13-eicosadienoyl-CoA [mitochondria] | several | - | - | -
HMR_3244No2: (No2) | 1.44676e-05 prot_P11310 [extracellular] + pmet_HMR_3244 [mitochondria] => FADH2 [mitochondria] + trans,cis-octadeca-2,11-dienoyl-CoA [mitochondria] | several | - | - | -
HMR_3250No2: (No2) | 1.44676e-05 prot_P11310 [extracellular] + pmet_HMR_3250 [mitochondria] => FADH2 [mitochondria] + trans,cis-hexadeca-2,9-dienoyl-CoA [mitochondria] | several | - | - | -
HMR_3258No2: (No2) | 1.44676e-05 prot_P11310 [extracellular] + pmet_HMR_3258 [mitochondria] => FADH2 [mitochondria] + trans,cis-myristo-2,7-dienoyl-CoA [mitochondria] | several | - | - | -
draw_prot_P11362 | 91.8671 prot_pool [peroxisome] => prot_P11362 [extracellular] | several | - | FGFR1 | -
HMR_7617No12: (No12) | pmet_HMR_7617 [cytosol] + 5.05051e-06 prot_P11362 [extracellular] => tyrosine-phosphate [cytosol] + ADP [cytosol] | several | - | - | -
draw_prot_P11413 | 59.2561 prot_pool [peroxisome] => prot_P11413 [extracellular] | several | - | G6PD | -
draw_prot_P11498 | 129.632 prot_pool [peroxisome] => prot_P11498 [extracellular] | several | - | PC [unknown_218] | -
draw_prot_P11511 | 57.8825 prot_pool [peroxisome] => prot_P11511 [extracellular] | several | - | CYP19A1 [unknown_219] | -
HMR_2455No3: (No3) | pmet_HMR_2455 [cytosol] + 5.31632e-06 prot_P11511 [extracellular] => 9(10)-EpOME [cytosol] + H2O [cytosol] + NADP+ [cytosol] | several | - | - | -
HMR_2456No3: (No3) | 5.31632e-06 prot_P11511 [extracellular] + pmet_HMR_2456 [endoplasmic reticulum] => 9(10)-EpOME [endoplasmic reticulum] + H2O [endoplasmic reticulum] + NADP+ [endoplasmic reticulum] | several | - | - | -
HMR_2457No3: (No3) | 5.31632e-06 prot_P11511 [extracellular] + pmet_HMR_2457 [cytosol] => 12(13)-EpOME [cytosol] + H2O [cytosol] + NADP+ [cytosol] | several | - | - | -
HMR_2458No3: (No3) | 5.31632e-06 prot_P11511 [extracellular] + pmet_HMR_2458 [endoplasmic reticulum] => 12(13)-EpOME [endoplasmic reticulum] + H2O [endoplasmic reticulum] + NADP+ [endoplasmic reticulum] | several | - | - | -
HMR_0931No3: (No3) | 5.31632e-06 prot_P11511 [extracellular] + pmet_HMR_0931 [cytosol] => 7-HETE [cytosol] + H2O [cytosol] + NADP+ [cytosol] | several | - | - | -
HMR_0932No3: (No3) | 5.31632e-06 prot_P11511 [extracellular] + pmet_HMR_0932 [cytosol] => 8-HETE [cytosol] + H2O [cytosol] + NADP+ [cytosol] | several | - | - | -
HMR_0933No3: (No3) | 5.31632e-06 prot_P11511 [extracellular] + pmet_HMR_0933 [cytosol] => 9-HETE [cytosol] + H2O [cytosol] + NADP+ [cytosol] | several | - | - | -
HMR_0934No3: (No3) | 5.31632e-06 prot_P11511 [extracellular] + pmet_HMR_0934 [cytosol] => 10-HETE [cytosol] + H2O [cytosol] + NADP+ [cytosol] | several | - | - | -
HMR_0935No3: (No3) | 5.31632e-06 prot_P11511 [extracellular] + pmet_HMR_0935 [cytosol] => 11-HETE [cytosol] + H2O [cytosol] + NADP+ [cytosol] | several | - | - | -
HMR_0936No3: (No3) | 5.31632e-06 prot_P11511 [extracellular] + pmet_HMR_0936 [cytosol] => 13-HETE [cytosol] + H2O [cytosol] + NADP+ [cytosol] | several | - | - | -
HMR_0937No3: (No3) | 5.31632e-06 prot_P11511 [extracellular] + pmet_HMR_0937 [cytosol] => 16(R)-HETE [cytosol] + H2O [cytosol] + NADP+ [cytosol] | several | - | - | -
HMR_0938No3: (No3) | 5.31632e-06 prot_P11511 [extracellular] + pmet_HMR_0938 [cytosol] => 17-HETE [cytosol] + H2O [cytosol] + NADP+ [cytosol] | several | - | - | -
HMR_0939No3: (No3) | 5.31632e-06 prot_P11511 [extracellular] + pmet_HMR_0939 [cytosol] => 18-HETE [cytosol] + H2O [cytosol] + NADP+ [cytosol] | several | - | - | -
HMR_0940No3: (No3) | 5.31632e-06 prot_P11511 [extracellular] + pmet_HMR_0940 [cytosol] => 19(S)-HETE [cytosol] + H2O [cytosol] + NADP+ [cytosol] | several | - | - | -
HMR_0942No3: (No3) | 5.31632e-06 prot_P11511 [extracellular] + pmet_HMR_0942 [cytosol] => 5,6-EET [cytosol] + H2O [cytosol] + NADP+ [cytosol] | several | - | - | -
HMR_0943No3: (No3) | 5.31632e-06 prot_P11511 [extracellular] + pmet_HMR_0943 [cytosol] => 5,6-EET [cytosol] + FAD [cytosol] + H2O [cytosol] | several | - | - | -
HMR_0944No3: (No3) | 5.31632e-06 prot_P11511 [extracellular] + pmet_HMR_0944 [endoplasmic reticulum] => 5,6-EET [endoplasmic reticulum] + FAD [endoplasmic reticulum] + H2O [endoplasmic reticulum] | several | - | - | -
HMR_0946No3: (No3) | 5.31632e-06 prot_P11511 [extracellular] + pmet_HMR_0946 [cytosol] => 8,9-EET [cytosol] + H2O [cytosol] + NADP+ [cytosol] | several | - | - | -
HMR_0947No3: (No3) | 5.31632e-06 prot_P11511 [extracellular] + pmet_HMR_0947 [cytosol] => 8,9-EET [cytosol] + FAD [cytosol] + H2O [cytosol] | several | - | - | -
HMR_0948No3: (No3) | 5.31632e-06 prot_P11511 [extracellular] + pmet_HMR_0948 [endoplasmic reticulum] => 8,9-EET [endoplasmic reticulum] + FAD [endoplasmic reticulum] + H2O [endoplasmic reticulum] | several | - | - | -
HMR_0950No3: (No3) | 5.31632e-06 prot_P11511 [extracellular] + pmet_HMR_0950 [cytosol] => 11,12-EET [cytosol] + H2O [cytosol] + NADP+ [cytosol] | several | - | - | -
HMR_0951No3: (No3) | 5.31632e-06 prot_P11511 [extracellular] + pmet_HMR_0951 [cytosol] => 11,12-EET [cytosol] + FAD [cytosol] + H2O [cytosol] | several | - | - | -
HMR_0954No3: (No3) | 5.31632e-06 prot_P11511 [extracellular] + pmet_HMR_0954 [cytosol] => 14,15-EET [cytosol] + H2O [cytosol] + NADP+ [cytosol] | several | - | - | -
HMR_0955No3: (No3) | 5.31632e-06 prot_P11511 [extracellular] + pmet_HMR_0955 [cytosol] => 14,15-EET [cytosol] + FAD [cytosol] + H2O [cytosol] | several | - | - | -
HMR_0956No3: (No3) | 5.31632e-06 prot_P11511 [extracellular] + pmet_HMR_0956 [endoplasmic reticulum] => 14,15-EET [endoplasmic reticulum] + FAD [endoplasmic reticulum] + H2O [endoplasmic reticulum] | several | - | - | -
HMR_0991No3: (No3) | 5.31632e-06 prot_P11511 [extracellular] + pmet_HMR_0991 [cytosol] => 15H-11,12-EETA [cytosol] | several | - | - | -
HMR_0992No3: (No3) | 5.31632e-06 prot_P11511 [extracellular] + pmet_HMR_0992 [cytosol] => 15H-11,12-EETA [cytosol] + H2O [cytosol] | several | - | - | -
HMR_0993No3: (No3) | 5.31632e-06 prot_P11511 [extracellular] + pmet_HMR_0993 [cytosol] => 15(S)-HPETE [cytosol] | several | - | - | -
HMR_0994No3: (No3) | 5.31632e-06 prot_P11511 [extracellular] + pmet_HMR_0994 [cytosol] => 11h-14,15-EETA [cytosol] + H2O [cytosol] | several | - | - | -
HMR_1149No3: (No3) | 5.31632e-06 prot_P11511 [extracellular] + pmet_HMR_1149 [cytosol] => 6,7-dihydro-5-oxo-LTB4 [cytosol] + NADP+ [cytosol] | several | - | - | -
HMR_1150No3: (No3) | 5.31632e-06 prot_P11511 [extracellular] + pmet_HMR_1150 [mitochondria] => 6,7-dihydro-5-oxo-LTB4 [mitochondria] + NADP+ [mitochondria] | several | - | - | -
HMR_1151No3: (No3) | 5.31632e-06 prot_P11511 [extracellular] + pmet_HMR_1151 [endoplasmic reticulum] => 6,7-dihydro-5-oxo-LTB4 [endoplasmic reticulum] + NADP+ [endoplasmic reticulum] | several | - | - | -
HMR_1152No3: (No3) | 5.31632e-06 prot_P11511 [extracellular] + pmet_HMR_1152 [peroxisome] => 6,7-dihydro-5-oxo-LTB4 [peroxisome] + NADP+ [peroxisome] | several | - | - | -
HMR_1153No3: (No3) | 5.31632e-06 prot_P11511 [extracellular] + pmet_HMR_1153 [cytosol] => 6,7-dihydro-LTB4 [cytosol] + NADP+ [cytosol] | several | - | - | -
HMR_1154No3: (No3) | 5.31632e-06 prot_P11511 [extracellular] + pmet_HMR_1154 [mitochondria] => 6,7-dihydro-LTB4 [mitochondria] + NADP+ [mitochondria] | several | - | - | -
HMR_1155No3: (No3) | 5.31632e-06 prot_P11511 [extracellular] + pmet_HMR_1155 [endoplasmic reticulum] => 6,7-dihydro-LTB4 [endoplasmic reticulum] + NADP+ [endoplasmic reticulum] | several | - | - | -
HMR_1156No3: (No3) | 5.31632e-06 prot_P11511 [extracellular] + pmet_HMR_1156 [peroxisome] => 6,7-dihydro-LTB4 [peroxisome] + NADP+ [peroxisome] | several | - | - | -
HMR_1193No3: (No3) | 5.31632e-06 prot_P11511 [extracellular] + pmet_HMR_1193 [cytosol] => 6,7-dihydro-5-oxo-12-epi-LTB4 [cytosol] + NADP+ [cytosol] | several | - | - | -
HMR_1194No3: (No3) | 5.31632e-06 prot_P11511 [extracellular] + pmet_HMR_1194 [mitochondria] => 6,7-dihydro-5-oxo-12-epi-LTB4 [mitochondria] + NADP+ [mitochondria] | several | - | - | -
HMR_1195No3: (No3) | 5.31632e-06 prot_P11511 [extracellular] + pmet_HMR_1195 [endoplasmic reticulum] => 6,7-dihydro-5-oxo-12-epi-LTB4 [endoplasmic reticulum] + NADP+ [endoplasmic reticulum] | several | - | - | -
HMR_1196No3: (No3) | 5.31632e-06 prot_P11511 [extracellular] + pmet_HMR_1196 [peroxisome] => 6,7-dihydro-5-oxo-12-epi-LTB4 [peroxisome] + NADP+ [peroxisome] | several | - | - | -
HMR_7940No3: (No3) | 5.31632e-06 prot_P11511 [extracellular] + pmet_HMR_7940 [endoplasmic reticulum] => estrone [endoplasmic reticulum] + formate [endoplasmic reticulum] + 2 H2O [endoplasmic reticulum] + NADP+ [endoplasmic reticulum] | several | - | - | -
HMR_7941No3: (No3) | 5.31632e-06 prot_P11511 [extracellular] + pmet_HMR_7941 [endoplasmic reticulum] => estradiol-17beta [endoplasmic reticulum] + formate [endoplasmic reticulum] + 2 H2O [endoplasmic reticulum] + NADP+ [endoplasmic reticulum] | several | - | - | -
HMR_2029No3: (No3) | 5.31632e-06 prot_P11511 [extracellular] + pmet_HMR_2029 [cytosol] => 19-hydroxytestosterone [cytosol] + H2O [cytosol] | several | - | - | -
HMR_2030No3: (No3) | 5.31632e-06 prot_P11511 [extracellular] + pmet_HMR_2030 [cytosol] => 19-oxo-testosterone [cytosol] + 2 H2O [cytosol] | several | - | - | -
HMR_2031No3: (No3) | 5.31632e-06 prot_P11511 [extracellular] + pmet_HMR_2031 [cytosol] => estradiol-17beta [cytosol] + formate [cytosol] + H2O [cytosol] | several | - | - | -
HMR_2032No3: (No3) | 5.31632e-06 prot_P11511 [extracellular] + pmet_HMR_2032 [cytosol] => 19-hydroxyandrostenedione [cytosol] + H2O [cytosol] | several | - | - | -
HMR_2033No3: (No3) | 5.31632e-06 prot_P11511 [extracellular] + pmet_HMR_2033 [cytosol] => 19-oxoandrostenedione [cytosol] + 2 H2O [cytosol] | several | - | - | -
HMR_2034No3: (No3) | 5.31632e-06 prot_P11511 [extracellular] + pmet_HMR_2034 [cytosol] => estrone [cytosol] + formate [cytosol] + H2O [cytosol] | several | - | - | -
HMR_2042No3: (No3) | 5.31632e-06 prot_P11511 [extracellular] + pmet_HMR_2042 [cytosol] => 2-hydroxyestradiol-17beta [cytosol] + H2O [cytosol] + NADP+ [cytosol] | several | - | - | -
draw_prot_P11586 | 101.558 prot_pool [peroxisome] => prot_P11586 [extracellular] | several | - | MTHFD1 | -
draw_prot_P11766 | 39.7237 prot_pool [peroxisome] => prot_P11766 [extracellular] | several | - | ADH5 [unknown_220] | -
HMR_3905No4: (No4) | pmet_HMR_3905 [cytosol] + 1.52877e-07 prot_P11766 [extracellular] => acetaldehyde [cytosol] + H+ [cytosol] + NADH [cytosol] | several | - | - | -
HMR_8502No3: (No3) | 5.44662e-07 prot_P11766 [extracellular] + pmet_HMR_8502 [cytosol] => D-lactaldehyde [cytosol] + GSH [cytosol] + NAD+ [cytosol] | several | - | - | -
HMR_8507No4: (No4) | 1.52877e-07 prot_P11766 [extracellular] + pmet_HMR_8507 [cytosol] => D-lactaldehyde [cytosol] + H+ [cytosol] + NADH [cytosol] | several | - | - | -
HMR_8508No4: (No4) | 1.52877e-07 prot_P11766 [extracellular] + pmet_HMR_8508 [cytosol] => H+ [cytosol] + lactaldehyde [cytosol] + NADH [cytosol] | several | - | - | -
HMR_9804No12: (No12) | 9.812e-07 prot_P11766 [extracellular] + pmet_HMR_9804 [mitochondria] => H+ [mitochondria] + NADPH [mitochondria] + 3-oxopropionyl-CoA [mitochondria] | several | - | - | -
HMR_8530No3: (No3) | 1.52877e-07 prot_P11766 [extracellular] + pmet_HMR_8530 [cytosol] => formylglutathione [cytosol] + H+ [cytosol] + NADH [cytosol] | several | - | - | -
HMR_6756No3: (No3) | 5.44662e-07 prot_P11766 [extracellular] + pmet_HMR_6756 [cytosol] => 3,4-dihydroxyphenylethyleneglycol [cytosol] + NAD+ [cytosol] | several | - | - | -
HMR_1098No12: (No12) | 9.812e-07 prot_P11766 [extracellular] + pmet_HMR_1098 [cytosol] => 15-oxo-lipoxin A4 [cytosol] + H+ [cytosol] + NADPH [cytosol] | several | - | - | -
HMR_1129No3: (No3) | 1.52877e-07 prot_P11766 [extracellular] + pmet_HMR_1129 [cytosol] => 20-oxo-LTB4 [cytosol] + H+ [cytosol] + NADH [cytosol] | several | - | - | -
HMR_1130No3: (No3) | 1.52877e-07 prot_P11766 [extracellular] + pmet_HMR_1130 [mitochondria] => 20-oxo-LTB4 [mitochondria] + H+ [mitochondria] + NADH [mitochondria] | several | - | - | -
HMR_1131No3: (No3) | 1.52877e-07 prot_P11766 [extracellular] + pmet_HMR_1131 [endoplasmic reticulum] => 20-oxo-LTB4 [endoplasmic reticulum] + H+ [endoplasmic reticulum] + NADH [endoplasmic reticulum] | several | - | - | -
HMR_1288No3: (No3) | 1.52877e-07 prot_P11766 [extracellular] + pmet_HMR_1288 [peroxisome] => 20-oxo-LTE4 [peroxisome] + H+ [peroxisome] + NADH [peroxisome] | several | - | - | -
HMR_0453No4: (No4) | 5.77741e-08 prot_P11766 [extracellular] + pmet_HMR_0453 [cytosol] => glycerol [cytosol] + NADP+ [cytosol] | several | - | - | -
HMR_0458No4: (No4) | 9.812e-07 prot_P11766 [extracellular] + pmet_HMR_0458 [mitochondria] => glyceraldehyde [mitochondria] + H+ [mitochondria] + NADPH [mitochondria] | several | - | - | -
HMR_1684No3: (No3) | 5.44662e-07 prot_P11766 [extracellular] + pmet_HMR_1684 [cytosol] => 5beta-cholestane-3alpha,7alpha,26-triol [cytosol] + NAD+ [cytosol] | several | - | - | -
HMR_1813No12: (No12) | 5.77741e-08 prot_P11766 [extracellular] + pmet_HMR_1813 [endoplasmic reticulum] => 5beta-cholestane-3alpha,7alpha,12alpha,24s,25-pentol [endoplasmic reticulum] + NADP+ [endoplasmic reticulum] | several | - | - | -
HMR_6631No4: (No4) | 1.52877e-07 prot_P11766 [extracellular] + pmet_HMR_6631 [cytosol] => H+ [cytosol] + NADH [cytosol] + retinal [cytosol] | several | - | - | -
HMR_6633No4: (No4) | 1.52877e-07 prot_P11766 [extracellular] + pmet_HMR_6633 [endoplasmic reticulum] => H+ [endoplasmic reticulum] + NADH [endoplasmic reticulum] + retinal [endoplasmic reticulum] | several | - | - | -
HMR_7038No3: (No3) | 5.44662e-07 prot_P11766 [extracellular] + pmet_HMR_7038 [cytosol] => H2O [cytosol] + NAD+ [cytosol] + trichloroethanol [cytosol] | several | - | - | -
HMR_4202No4: (No4) | 1.52877e-07 prot_P11766 [extracellular] + pmet_HMR_4202 [cytosol] => formaldehyde [cytosol] + H+ [cytosol] + NADH [cytosol] | several | - | - | -
HMR_8502_REVNo3: (reversible) (No3) | 1.52877e-07 prot_P11766 [extracellular] + pmet_HMR_8502_REV [cytosol] => (R)-S-lactoylglutathione [cytosol] + H+ [cytosol] + NADH [cytosol] | several | - | - | -
HMR_9804_REVNo12: (reversible) (No12) | 5.77741e-08 prot_P11766 [extracellular] + pmet_HMR_9804_REV [mitochondria] => 3-hydroxypropionyl-CoA [mitochondria] + NADP+ [mitochondria] | several | - | - | -
HMR_8530_REVNo3: (reversible) (No3) | 5.44662e-07 prot_P11766 [extracellular] + pmet_HMR_8530_REV [cytosol] => formaldehyde [cytosol] + GSH [cytosol] + NAD+ [cytosol] | several | - | - | -
HMR_6756_REVNo3: (reversible) (No3) | 1.52877e-07 prot_P11766 [extracellular] + pmet_HMR_6756_REV [cytosol] => 3,4-dihydroxymandelaldehyde [cytosol] + H+ [cytosol] + NADH [cytosol] | several | - | - | -
HMR_1098_REVNo12: (reversible) (No12) | 5.77741e-08 prot_P11766 [extracellular] + pmet_HMR_1098_REV [cytosol] => 13,14-dihydro-15-oxo-lipoxin A4 [cytosol] + NADP+ [cytosol] | several | - | - | -
HMR_1129_REVNo3: (reversible) (No3) | 5.44662e-07 prot_P11766 [extracellular] + pmet_HMR_1129_REV [cytosol] => 20-OH-LTB4 [cytosol] + NAD+ [cytosol] | several | - | - | -
HMR_1130_REVNo3: (reversible) (No3) | 5.44662e-07 prot_P11766 [extracellular] + pmet_HMR_1130_REV [mitochondria] => 20-OH-LTB4 [mitochondria] + NAD+ [mitochondria] | several | - | - | -
HMR_1131_REVNo3: (reversible) (No3) | 5.44662e-07 prot_P11766 [extracellular] + pmet_HMR_1131_REV [endoplasmic reticulum] => 20-OH-LTB4 [endoplasmic reticulum] + NAD+ [endoplasmic reticulum] | several | - | - | -
HMR_0453_REVNo4: (reversible) (No4) | 9.812e-07 prot_P11766 [extracellular] + pmet_HMR_0453_REV [cytosol] => glyceraldehyde [cytosol] + H+ [cytosol] + NADPH [cytosol] | several | - | - | -
HMR_1684_REVNo3: (reversible) (No3) | 1.52877e-07 prot_P11766 [extracellular] + pmet_HMR_1684_REV [cytosol] => 3alpha,7alpha-dihydroxy-5beta-cholestan-26-al [cytosol] + H+ [cytosol] + NADH [cytosol] | several | - | - | -
HMR_1813_REVNo12: (reversible) (No12) | 9.812e-07 prot_P11766 [extracellular] + pmet_HMR_1813_REV [endoplasmic reticulum] => 3alpha,7alpha,12alpha,25-tetrahydroxy-5beta-cholestane-24-one [endoplasmic reticulum] + H+ [endoplasmic reticulum] + NADPH [endoplasmic reticulum] | several | - | - | -
draw_prot_P11801 | 48.0348 prot_pool [peroxisome] => prot_P11801 [extracellular] | several | - | PSKH1 | -
HMR_9577No189: (No189) | pmet_HMR_9577 [cytosol] + 1.73611 prot_P11801 [extracellular] => ADP [cytosol] + phosphoprotein [cytosol] | several | - | - | -
draw_prot_P11802 | 33.7296 prot_pool [peroxisome] => prot_P11802 [extracellular] | several | - | CDK4 [unknown_221] | -
HMR_9577No146: (No146) | pmet_HMR_9577 [cytosol] + 0.000992063 prot_P11802 [extracellular] => ADP [cytosol] + phosphoprotein [cytosol] | several | - | - | -
draw_prot_P11908 | 34.7689 prot_pool [peroxisome] => prot_P11908 [extracellular] | several | - | PRPS2 | -
HMR_4052No1: (No1) | pmet_HMR_4052 [cytosol] + 0.000420875 prot_P11908 [extracellular] => AMP [cytosol] + PRPP [cytosol] | several | - | - | -
draw_prot_P11926 | 51.1477 prot_pool [peroxisome] => prot_P11926 [extracellular] | several | - | ODC1 | -
draw_prot_P12074 | 12.1547 prot_pool [peroxisome] => prot_P12074 [extracellular] | several | - | COX6A1 [unknown_222] | -
HMR_6914No2: (No2) | pmet_HMR_6914 [mitochondria] + 9.25926e-05 prot_P12074 [extracellular] => 4 ferricytochrome C [mitochondria] + 4 H+ [cytosol] + 2 H2O [mitochondria] | several | - | - | -
draw_prot_P12081 | 57.4099 prot_pool [peroxisome] => prot_P12081 [extracellular] | several | - | HARS | -
HMR_5139No2: (No2) | pmet_HMR_5139 [cytosol] + 6.94444e-06 prot_P12081 [extracellular] => AMP [cytosol] + L-histidyl-tRNA(his) [cytosol] + PPi [cytosol] | several | - | - | -
draw_prot_P12268 | 55.8045 prot_pool [peroxisome] => prot_P12268 [extracellular] | several | - | IMPDH2 | -
HMR_4040No2: (No2) | pmet_HMR_4040 [cytosol] + 0.000231481 prot_P12268 [extracellular] => H+ [cytosol] + NADH [cytosol] + xanthosine-5-phosphate [cytosol] | several | - | - | -
HMR_4453No1: (No1) | ATP [cytosol] + NH3 [cytosol] + xanthosine-5-phosphate [cytosol] + 0.000297725 prot_P49915 [extracellular] => AMP [cytosol] + GMP [cytosol] + PPi [cytosol] | several | - | - | -
draw_prot_P12277 | 42.6439 prot_pool [peroxisome] => prot_P12277 [extracellular] | several | - | CKB [unknown_223] | -
HMR_8427No3: (No3) | pmet_HMR_8427 [mitochondria] + 5.74752e-07 prot_P12277 [extracellular] => ATP [mitochondria] + creatine [mitochondria] | several | - | - | -
HMR_4584No3: (No3) | 6.66134e-07 prot_P12277 [extracellular] + pmet_HMR_4584 [cytosol] => ADP [cytosol] + creatine-phosphate [cytosol] + 2 H+ [cytosol] | several | - | - | -
HMR_8427_REVNo3: (reversible) (No3) | 6.66134e-07 prot_P12277 [extracellular] + pmet_HMR_8427_REV [mitochondria] => ADP [mitochondria] + creatine-phosphate [mitochondria] + 2 H+ [mitochondria] | several | - | - | -
HMR_4584_REVNo3: (reversible) (No3) | 5.74752e-07 prot_P12277 [extracellular] + pmet_HMR_4584_REV [cytosol] => ATP [cytosol] + creatine [cytosol] | several | - | - | -
draw_prot_P12532 | 47.0364 prot_pool [peroxisome] => prot_P12532 [extracellular] | several | - | CKMT1A | -
HMR_8427No4: (No4) | pmet_HMR_8427 [mitochondria] + 5.74752e-07 prot_P12532 [extracellular] => ATP [mitochondria] + creatine [mitochondria] | several | - | - | -
HMR_4584No4: (No4) | 6.66134e-07 prot_P12532 [extracellular] + pmet_HMR_4584 [cytosol] => ADP [cytosol] + creatine-phosphate [cytosol] + 2 H+ [cytosol] | several | - | - | -
HMR_8427_REVNo4: (reversible) (No4) | 6.66134e-07 prot_P12532 [extracellular] + pmet_HMR_8427_REV [mitochondria] => ADP [mitochondria] + creatine-phosphate [mitochondria] + 2 H+ [mitochondria] | several | - | - | -
HMR_4584_REVNo4: (reversible) (No4) | 5.74752e-07 prot_P12532 [extracellular] + pmet_HMR_4584_REV [cytosol] => ATP [cytosol] + creatine [cytosol] | several | - | - | -
draw_prot_P12694 | 50.4706 prot_pool [peroxisome] => prot_P12694 [extracellular] | several | - | BCKDHA [unknown_224] | -
HMR_6419No2: (No2) | pmet_HMR_6419 [mitochondria] + 2.95508e-05 prot_P12694 [extracellular] => CO2 [mitochondria] + S-(2-methylbutanoyl)-dihydrolipoamide [mitochondria] | several | - | - | -
HMR_6421No2: (No2) | 2.95508e-05 prot_P12694 [extracellular] + pmet_HMR_6421 [mitochondria] => CO2 [mitochondria] + S-(3-methylbutanoyl)-dihydrolipoamide [mitochondria] | several | - | - | -
HMR_3748No2: (No2) | 2.95508e-05 prot_P12694 [extracellular] + pmet_HMR_3748 [mitochondria] => CO2 [mitochondria] + H+ [mitochondria] + isobutyryl-CoA [mitochondria] + NADH [mitochondria] | several | - | - | -
HMR_3767No2: (No2) | 2.95508e-05 prot_P12694 [extracellular] + pmet_HMR_3767 [mitochondria] => CO2 [mitochondria] + H+ [mitochondria] + isovaleryl-CoA [mitochondria] + NADH [mitochondria] | several | - | - | -
HMR_3780No2: (No2) | 2.95508e-05 prot_P12694 [extracellular] + pmet_HMR_3780 [mitochondria] => 2-methylbutyryl-CoA [mitochondria] + CO2 [mitochondria] + H+ [mitochondria] + NADH [mitochondria] | several | - | - | -
HMR_6416No2: (No2) | 2.95508e-05 prot_P12694 [extracellular] + pmet_HMR_6416 [mitochondria] => CO2 [mitochondria] + S-(2-methylpropanoyl)-dihydrolipoamide [mitochondria] | several | - | - | -
draw_prot_P12931 | 59.8341 prot_pool [peroxisome] => prot_P12931 [extracellular] | several | - | SRC | -
HMR_7617No58: (No58) | pmet_HMR_7617 [cytosol] + 5.05051e-06 prot_P12931 [extracellular] => tyrosine-phosphate [cytosol] + ADP [cytosol] | several | - | - | -
draw_prot_P13073 | 19.5765 prot_pool [peroxisome] => prot_P13073 [extracellular] | several | - | COX4I1 [unknown_225] | -
HMR_6914No7: (No7) | pmet_HMR_6914 [mitochondria] + 9.25926e-05 prot_P13073 [extracellular] => 4 ferricytochrome C [mitochondria] + 4 H+ [cytosol] + 2 H2O [mitochondria] | several | - | - | -